Nitrogen metabolism in an organism or community that the file does not name
Subsystem of SRR9275060.asm1 (Gibbons-Lab/2021_microbiome_course_data), a genome-scale metabolic model of an organism or community that the file does not name. It holds 10 reactions and 9 genes.
The model file names no subsystems; reactions are grouped by the subsystem or pathway that their identifiers have in BiGG, VMH, KEGG or MetaCyc, so a group may be only a fragment of its pathway.

1. Agmatine deaminase (AGMDA), EC 3.5.3.12
   Agmatine + H2O → N-Carbamoylputrescine + Ammonium  (cytosol)
   Genes: k141_161_21

2. N-carbamoylputrescine amidohydrolase (CBPAH)
   N-Carbamoylputrescine + 2 H2O + H+ → Bicarbonate + Ammonium + Putrescine  (cytosol)
   Genes: k141_161_20

3. Allantoinase (ALLTN), EC 3.5.2.5
   Allantoin + H2O → Allantoate + H+  (cytosol)
   Genes: k141_157_45

4. Glycine cleavage system, cytosol (GLYCL_2), EC 1.4.4.2, 1.8.1.4, 2.1.2.10
   CO2 + 5,10-Methylenetetrahydrofolate + Nicotinamide adenine dinucleotide - reduced + Ammonium → Glycine + Nicotinamide adenine dinucleotide + 5,6,7,8-Tetrahydrofolate  (cytosol)
   Genes: k141_65_10

5. NADH:flavorubredoxin oxidoreductase (NHFRBO), EC 1.7.1.14
   H+ + Nicotinamide adenine dinucleotide - reduced + 2 Nitric oxide → H2O + Nitrous oxide + Nicotinamide adenine dinucleotide  (cytosol)
   Genes: k141_111_13 or (k141_111_13 and k141_93_164)

6. Nitrous oxide reductase (nadh) (N2OR), EC 1.7.99.6
   H+ + Nitrous oxide + Nicotinamide adenine dinucleotide - reduced → H2O + Nitrogen + Nicotinamide adenine dinucleotide  (cytosol)
   Genes: k141_39_28

7. Nitrite Reductase (NADPH) (NTRIR2y), EC 1.7.1.4
   5 H+ + 3 Nicotinamide adenine dinucleotide phosphate - reduced + Nitrite → 2 H2O + 3 Nicotinamide adenine dinucleotide phosphate + Ammonium  (cytosol)
   Genes: k141_93_164

8. Ureidoglycolate hydrolase (UGLYCH), EC 3.5.1.116, 3.5.3.19
   H2O + 2 H+ + (-)-Ureidoglycolate → CO2 + Glyoxylate + 2 Ammonium  (cytosol)

9. Glutamate dehydrogenase (NAD) (GDH1), EC 1.4.1.2, 1.4.1.3, 1.4.1.4
   L-Glutamate + H2O + Nicotinamide adenine dinucleotide ⇌ 2-Oxoglutarate + 2 H+ + Nicotinamide adenine dinucleotide - reduced + Ammonia  (cytosol)
   Genes: k141_160_18

10. L-glutamate ferredoxin oxidoreductase (GLMS_syn), EC 1.4.7.1
   2-Oxoglutarate + 2 Reduced ferredoxin + L-Glutamine + 2 H+ → 2 Oxidized ferredoxin + 2 L-Glutamate  (cytosol)
   Genes: k141_143_171

Genes: k141_161_21, k141_157_45, k141_161_20, k141_160_18, k141_143_171, k141_65_10, k141_39_28, k141_111_13, k141_93_164